One subsystem of B_fragilis (behzadk/ParaGEM), a genome-scale metabolic model of an organism or community that the file does not name: 7 reactions and 5 genes.
The model file names no subsystems; reactions are grouped by the subsystem or pathway that their identifiers have in BiGG, VMH, KEGG or MetaCyc, so a group may be only a fragment of its pathway.

1. L-alanine dehydrogenase, EC 1.4.1.1
   L-Alanine + H2O + NAD+ -> H+ + NADH + Ammonium + Pyruvate  (cytosol)
   Genes: CAH07118_1

2. Carboxyspermidine dehydrogenase, EC 1.5.1.43
   L-Aspartate 4-semialdehyde + H+ + NADPH + Putrescine -> H2O + NADP+ + Carboxyspermidine  (cytosol)
   Genes: CAH06904_1

3. Carboxynorspermidine decarboxylase, EC 4.1.1.96
   H+ + Carboxyspermidine -> CO2 + Spermidine  (cytosol)
   Genes: CAH08254_1

4. LL-diaminopimelate aminotransferase, EC 2.6.1.83
   LL-2,6-Diaminoheptanedioate + 2-Oxoglutarate -> L-Glutamate + H+ + H2O + 2,3,4,5-Tetrahydrodipicolinate  (cytosol)
   Genes: CAH08365_1

5. Phenylacetate-CoA ligase (hydroxyphenylacetate), EC 6.2.1.-
   ATP + CoA + 4-Hydroxyphenylacetate -> AMP + Diphosphate + 4 Hydroxyphenylacetyl CoA C29H42N7O18P3S  (cytosol)
   Genes: CAH08341_1

6. Phenylacetate-CoA ligase (indoleacetate)
   ATP + CoA + Indole 3 acetate -> AMP + Diphosphate + S-2-(indol-3-yl)acetyl-CoA  (cytosol)
   Genes: CAH08341_1

7. Pyridoxal-5-phosphate synthase
   Glyceraldehyde 3-phosphate + L-Glutamine + Alpha-D-Ribose 5-phosphate -> L-Glutamate + H+ + 3 H2O + Phosphate + Pyridoxal 5'-phosphate  (cytosol)

Subsystem: Amino Acid Metabolism